m9-EX_rib__D_e:8.33-EX_cytd_e:15.0Context_Model (extrevaro/e-merlin), a genome-scale metabolic model of Escherichia coli str. K-12 substr. MG1655: subsystems with one or two reactions
The model file names no subsystems; reactions are grouped by the subsystem or pathway that their identifiers have in BiGG, VMH, KEGG or MetaCyc, so a group may be only a fragment of its pathway.

Benzoate degradation
- CoA + 3-Oxoadipyl-CoA => Acetyl-CoA + Succinyl-CoA in the cytosol. 3-oxoadipyl-CoA thiolase (EC 2.3.1.16, 2.3.1.174), encoded by paaJ.

Alternate Carbon
- Trans-Aconitate + S-Adenosyl-L-methionine => E-3-carboxy-2-pentenedioate 6-methyl ester + S-Adenosyl-L-homocysteine in the cytosol. Trans-aconitate methyltransferase (EC 2.1.1.144), encoded by tam.

ROS Detoxification
- 2 Hydrogen peroxide => 2 H2O + O2 in the cytosol. Catalase (EC 1.11.1.21, 1.11.1.6), encoded by katE or katG. Closed in the default model.
- 2 H+ + 2 Superoxide anion => Hydrogen peroxide + O2 in the cytosol. Superoxide dismutase (EC 1.15.1.1), encoded by sodB or sodA. Closed in the default model.

Glyoxylate Metabolism
- 2 Glyoxylate + H+ => 2-Hydroxy-3-oxopropanoate + CO2 in the cytosol. Glyoxalate carboligase (EC 4.1.1.47), encoded by gcl.
- ATP C10H12N5O13P3 + (R)-Glycerate => 3-Phospho-D-glycerate + ADP C10H12N5O10P2 + H+ in the cytosol. Glycerate kinase (EC 2.7.1.31), encoded by glxK.

Butanoate metabolism
- CO2 + H2O <=> H+ + Bicarbonate in the cytosol. HCO3 equilibration reaction (EC 4.2.1.1), encoded by can or cynT.

Glutathione metabolism
- 2 Reduced glutathione + Hydrogen peroxide => Oxidized glutathione + 2 H2O in the cytosol. Glutathione peridoxase (EC 1.11.1.9), encoded by btuE.

Selenoamino acid metabolism
- ATP C10H12N5O13P3 + H2O + Selenide => AMP C10H12N5O7P + Phosphate + Selenophosphate in the cytosol. Selenophosphate synthase (EC 2.7.9.3), encoded by selD.

Cofactor and Prosthetic Group Metabolism
- Hydrogen peroxide + Reduced thioredoxin => 2 H2O + Oxidized thioredoxin in the cytosol. Hydrogen peroxide reductase (thioredoxin) (EC 1.11.1.15, 1.11.1.16), encoded by btuE or (bcp and trxC) or (bcp and trxA).